# Biosynthesis of amino acids - Haematospirillum jordaniae
KEGG pathway hjo01230
Organism: Haematospirillum jordaniae (Prokaryotes > Bacteria > Alphaproteobacteria > Haematospirillum)
Projected from a reference pathway through KEGG orthologs, so not all of it need apply to this organism.
Class: Pathway map

[Lysine biosynthesis, succinyl-DAP pathway, aspartate => lysine (module M00016, complete in this genome)]
1) L-Aspartate => 4-Phospho-L-aspartate. ATP + L-Aspartate <=> ADP + 4-Phospho-L-aspartate (R00480, EC 2.7.2.4). Catalysed by aspartate kinase: AY555_06810.
2) 4-Phospho-L-aspartate => L-Aspartate 4-semialdehyde. L-Aspartate 4-semialdehyde + Orthophosphate + NADP+ <=> 4-Phospho-L-aspartate + NADPH + H+ (R02291, EC 1.2.1.11). Catalysed by aspartate-semialdehyde dehydrogenase: AY555_00795, AY555_02080.
3) L-Aspartate 4-semialdehyde => (2S,4S)-4-Hydroxy-2,3,4,5-tetrahydrodipicolinate. L-Aspartate 4-semialdehyde + Pyruvate <=> (2S,4S)-4-Hydroxy-2,3,4,5-tetrahydrodipicolinate + H2O (R10147, EC 4.3.3.7). Catalysed by 4-hydroxy-tetrahydrodipicolinate synthase: AY555_08800.
4) (2S,4S)-4-Hydroxy-2,3,4,5-tetrahydrodipicolinate => 2,3,4,5-Tetrahydrodipicolinate. 2,3,4,5-Tetrahydrodipicolinate + NAD+ + H2O <=> (2S,4S)-4-Hydroxy-2,3,4,5-tetrahydrodipicolinate + NADH + H+ (R04198, EC 1.17.1.8). Catalysed by 4-hydroxy-tetrahydrodipicolinate reductase: AY555_03085. Alternatively: 2,3,4,5-Tetrahydrodipicolinate + NADP+ + H2O <=> (2S,4S)-4-Hydroxy-2,3,4,5-tetrahydrodipicolinate + NADPH + H+ (R04199, EC 1.17.1.8). Catalysed by 4-hydroxy-tetrahydrodipicolinate reductase: AY555_03085.
5) 2,3,4,5-Tetrahydrodipicolinate => N-Succinyl-2-L-amino-6-oxoheptanedioate. Succinyl-CoA + 2,3,4,5-Tetrahydrodipicolinate + H2O <=> CoA + N-Succinyl-2-L-amino-6-oxoheptanedioate (R04365, EC 2.3.1.117). Catalysed by 2,3,4,5-tetrahydropyridine-2,6-dicarboxylate N-succinyltransferase: AY555_05180.
6) N-Succinyl-2-L-amino-6-oxoheptanedioate => N-Succinyl-LL-2,6-diaminoheptanedioate. N-Succinyl-LL-2,6-diaminoheptanedioate + 2-Oxoglutarate <=> N-Succinyl-2-L-amino-6-oxoheptanedioate + L-Glutamate (R04475, EC 2.6.1.17). Catalysed by acetylornithine/N-succinyldiaminopimelate aminotransferase: AY555_01950.
7) N-Succinyl-LL-2,6-diaminoheptanedioate => LL-2,6-Diaminoheptanedioate. N-Succinyl-LL-2,6-diaminoheptanedioate + H2O <=> Succinate + LL-2,6-Diaminoheptanedioate (R02734, EC 3.5.1.18). Catalysed by succinyl-diaminopimelate desuccinylase: AY555_05175.
8) LL-2,6-Diaminoheptanedioate <=> meso-2,6-Diaminoheptanedioate (R02735, EC 5.1.1.7). Catalysed by diaminopimelate epimerase: AY555_03610.
9) meso-2,6-Diaminoheptanedioate => L-Lysine. meso-2,6-Diaminoheptanedioate <=> L-Lysine + CO2 (R00451, EC 4.1.1.20). Catalysed by diaminopimelate decarboxylase: AY555_03295.

[Shikimate pathway, phosphoenolpyruvate + erythrose-4P => chorismate (module M00022, complete in this genome)]
1) Phosphoenolpyruvate + D-Erythrose 4-phosphate => 2-Dehydro-3-deoxy-D-arabino-heptonate 7-phosphate. Phosphoenolpyruvate + D-Erythrose 4-phosphate + H2O <=> 2-Dehydro-3-deoxy-D-arabino-heptonate 7-phosphate + Orthophosphate (R01826, EC 2.5.1.54). Catalysed by 3-deoxy-7-phosphoheptulonate synthase: AY555_07020.
2) 2-Dehydro-3-deoxy-D-arabino-heptonate 7-phosphate => 3-Dehydroquinate. 2-Dehydro-3-deoxy-D-arabino-heptonate 7-phosphate <=> 3-Dehydroquinate + Orthophosphate (R03083, EC 4.2.3.4). Catalysed by 3-dehydroquinate synthase: AY555_01625.
3) 3-Dehydroquinate => 3-Dehydroshikimate. 3-Dehydroquinate <=> 3-Dehydroshikimate + H2O (R03084, EC 4.2.1.10). Catalysed by 3-dehydroquinate dehydratase II: AY555_09225.
4) 3-Dehydroshikimate => Shikimate. Shikimate + NADP+ <=> 3-Dehydroshikimate + NADPH + H+ (R02413, EC 1.1.1.25). Catalysed by shikimate dehydrogenase: AY555_03815.
5) Shikimate => Shikimate 3-phosphate. ATP + Shikimate <=> ADP + Shikimate 3-phosphate (R02412, EC 2.7.1.71). Catalysed by shikimate kinase: AY555_01620.
6) Shikimate 3-phosphate => 5-O-(1-Carboxyvinyl)-3-phosphoshikimate. Phosphoenolpyruvate + Shikimate 3-phosphate <=> Orthophosphate + 5-O-(1-Carboxyvinyl)-3-phosphoshikimate (R03460, EC 2.5.1.19). Catalysed by 3-phosphoshikimate 1-carboxyvinyltransferase: AY555_02655.
7) 5-O-(1-Carboxyvinyl)-3-phosphoshikimate => Chorismate. 5-O-(1-Carboxyvinyl)-3-phosphoshikimate <=> Chorismate + Orthophosphate (R01714, EC 4.2.3.5). Catalysed by chorismate synthase: AY555_05880.

[Tryptophan biosynthesis, chorismate => tryptophan (module M00023, complete in this genome)]
1) Chorismate => Anthranilate. Chorismate + Ammonia <=> Anthranilate + Pyruvate + H2O (R00985, EC 4.1.3.27). Catalysed by anthranilate synthase component I: AY555_08895; anthranilate synthase component II: AY555_08915. Alternatively: Chorismate + L-Glutamine <=> Anthranilate + Pyruvate + L-Glutamate (R00986, EC 4.1.3.27). Catalysed by anthranilate synthase component I: AY555_08895; anthranilate synthase component II: AY555_08915.
2) Anthranilate => N-(5-Phospho-D-ribosyl)anthranilate. N-(5-Phospho-D-ribosyl)anthranilate + Diphosphate <=> Anthranilate + 5-Phospho-alpha-D-ribose 1-diphosphate (R01073, EC 2.4.2.18). Catalysed by anthranilate phosphoribosyltransferase: AY555_08920.
3) N-(5-Phospho-D-ribosyl)anthranilate <=> 1-(2-Carboxyphenylamino)-1-deoxy-D-ribulose 5-phosphate (R03509, EC 5.3.1.24). Catalysed by phosphoribosylanthranilate isomerase: AY555_01785.
4) 1-(2-Carboxyphenylamino)-1-deoxy-D-ribulose 5-phosphate => Indoleglycerol phosphate. 1-(2-Carboxyphenylamino)-1-deoxy-D-ribulose 5-phosphate <=> Indoleglycerol phosphate + CO2 + H2O (R03508, EC 4.1.1.48). Catalysed by indole-3-glycerol phosphate synthase: AY555_08925.
5) Indoleglycerol phosphate => L-Tryptophan. L-Serine + Indoleglycerol phosphate <=> L-Tryptophan + D-Glyceraldehyde 3-phosphate + H2O (R02722, EC 4.2.1.20). Catalysed by tryptophan synthase alpha chain: trpA (AY555_01385); tryptophan synthase beta chain: AY555_01390.

[Glycolysis, core module involving three-carbon compounds (module M00002, complete in this genome)]
1) Glycerone phosphate <=> D-Glyceraldehyde 3-phosphate. D-Glyceraldehyde 3-phosphate <=> Glycerone phosphate (R01015, EC 5.3.1.1). Catalysed by triosephosphate isomerase (TIM): AY555_08880.
2) D-Glyceraldehyde 3-phosphate <=> 3-Phospho-D-glyceroyl phosphate. D-Glyceraldehyde 3-phosphate + Orthophosphate + NAD+ <=> 3-Phospho-D-glyceroyl phosphate + NADH + H+ (R01061, EC 1.2.1.12). Catalysed by glyceraldehyde 3-phosphate dehydrogenase (phosphorylating): gapA (AY555_02065).
3) 3-Phospho-D-glyceroyl phosphate <=> 3-Phospho-D-glycerate. ATP + 3-Phospho-D-glycerate <=> ADP + 3-Phospho-D-glyceroyl phosphate (R01512, EC 2.7.2.3). Catalysed by phosphoglycerate kinase: pgk (AY555_02070).
4) 3-Phospho-D-glycerate <=> 2-Phospho-D-glycerate. 2-Phospho-D-glycerate <=> 3-Phospho-D-glycerate (R01518, EC 5.4.2.12). Catalysed by 2,3-bisphosphoglycerate-independent phosphoglycerate mutase: AY555_03455.
5) 2-Phospho-D-glycerate <=> Phosphoenolpyruvate. 2-Phospho-D-glycerate <=> Phosphoenolpyruvate + H2O (R00658, EC 4.2.1.11). Catalysed by enolase 1/2/3: eno (AY555_08860).
6) Phosphoenolpyruvate => Pyruvate. ATP + Pyruvate <=> ADP + Phosphoenolpyruvate (R00200, EC 2.7.1.40). Catalysed by pyruvate kinase: AY555_09050.

[Threonine biosynthesis, aspartate => homoserine => threonine (module M00018, complete in this genome)]
1) L-Aspartate => 4-Phospho-L-aspartate. Reaction R00480 (AY555_06810), as in step 1 of module M00016.
2) 4-Phospho-L-aspartate => L-Aspartate 4-semialdehyde. Reaction R02291 (AY555_00795, AY555_02080), as in step 2 of module M00016.
3) L-Aspartate 4-semialdehyde => L-Homoserine. L-Homoserine + NAD+ <=> L-Aspartate 4-semialdehyde + NADH + H+ (R01773, EC 1.1.1.3). Catalysed by homoserine dehydrogenase: AY555_09475. Alternatively: L-Homoserine + NADP+ <=> L-Aspartate 4-semialdehyde + NADPH + H+ (R01775, EC 1.1.1.3). Catalysed by homoserine dehydrogenase: AY555_09475.
4) L-Homoserine => O-Phospho-L-homoserine. ATP + L-Homoserine <=> ADP + O-Phospho-L-homoserine (R01771, EC 2.7.1.39). Catalysed by homoserine kinase type II: AY555_01805.
5) O-Phospho-L-homoserine => L-Threonine. O-Phospho-L-homoserine + H2O <=> L-Threonine + Orthophosphate (R01466, EC 4.2.3.1). Catalysed by threonine synthase: AY555_02295.

[Pentose phosphate pathway, non-oxidative phase, fructose-6P => ribose-5P (module M00007, complete in this genome)]
1) D-Fructose 6-phosphate + D-Glyceraldehyde 3-phosphate <=> D-Erythrose 4-phosphate + D-Xylulose 5-phosphate (R01067, EC 2.2.1.1). Catalysed by transketolase: AY555_09300.
2) D-Erythrose 4-phosphate + D-Fructose 6-phosphate <=> Sedoheptulose 7-phosphate + D-Glyceraldehyde 3-phosphate. Sedoheptulose 7-phosphate + D-Glyceraldehyde 3-phosphate <=> D-Erythrose 4-phosphate + D-Fructose 6-phosphate (R08575, EC 2.2.1.2). Catalysed by transaldolase: AY555_04805.
3) Sedoheptulose 7-phosphate + D-Glyceraldehyde 3-phosphate <=> D-Ribose 5-phosphate + D-Xylulose 5-phosphate (R01641, EC 2.2.1.1). Catalysed by transketolase: AY555_09300.
4) D-Xylulose 5-phosphate <=> D-Ribulose 5-phosphate. D-Ribulose 5-phosphate <=> D-Xylulose 5-phosphate (R01529, EC 5.1.3.1). Catalysed by ribulose-phosphate 3-epimerase: AY555_09290.
5) D-Ribulose 5-phosphate <=> D-Ribose 5-phosphate. D-Ribose 5-phosphate <=> D-Ribulose 5-phosphate (R01056, EC 5.3.1.6). Catalysed by ribose 5-phosphate isomerase B: AY555_08145.

[Serine biosynthesis, glycerate-3P => serine (module M00020, complete in this genome)]
1) 3-Phospho-D-glycerate <=> 3-Phosphonooxypyruvate. 3-Phospho-D-glycerate + NAD+ <=> 3-Phosphonooxypyruvate + NADH + H+ (R01513, EC 1.1.1.95). Catalysed by D-3-phosphoglycerate dehydrogenase / 2-oxoglutarate reductase: AY555_07545.
2) 3-Phosphonooxypyruvate <=> O-Phospho-L-serine. O-Phospho-L-serine + 2-Oxoglutarate <=> 3-Phosphonooxypyruvate + L-Glutamate (R04173, EC 2.6.1.52). Catalysed by phosphoserine aminotransferase: AY555_09200.
3) O-Phospho-L-serine => L-Serine. O-Phospho-L-serine + H2O <=> L-Serine + Orthophosphate (R00582, EC 3.1.3.3). Catalysed by phosphoserine phosphatase: AY555_05925.

[Citrate cycle, first carbon oxidation, oxaloacetate => 2-oxoglutarate (module M00010, complete in this genome)]
1) Oxaloacetate + Acetyl-CoA => Citrate. Citrate + CoA <=> Acetyl-CoA + H2O + Oxaloacetate (R00351, EC 2.3.3.1). Catalysed by citrate synthase: gltA (AY555_08945).
2) Citrate => Isocitrate. Citrate <=> cis-Aconitate + H2O (R01325, EC 4.2.1.3). Catalysed by aconitate hydratase A / 2-methylisocitrate dehydratase: AY555_04600. Then: Isocitrate <=> cis-Aconitate + H2O (R01900, EC 4.2.1.3). Catalysed by aconitate hydratase A / 2-methylisocitrate dehydratase: AY555_04600. Alternatively: Citrate <=> Isocitrate (R01324, EC 4.2.1.3). Catalysed by aconitate hydratase A / 2-methylisocitrate dehydratase: AY555_04600.
3) Isocitrate => 2-Oxoglutarate. Isocitrate + NADP+ <=> Oxalosuccinate + NADPH + H+ (R01899, EC 1.1.1.42). Catalysed by isocitrate dehydrogenase: AY555_01455. Then: Oxalosuccinate <=> 2-Oxoglutarate + CO2 (R00268, EC 1.1.1.42). Catalysed by isocitrate dehydrogenase: AY555_01455. Alternatively: Isocitrate + NADP+ <=> 2-Oxoglutarate + CO2 + NADPH + H+ (R00267, EC 1.1.1.42). Catalysed by isocitrate dehydrogenase: AY555_01455.

[Arginine biosynthesis, ornithine => arginine (module M00844, complete in this genome)]
1) Carbamoyl phosphate + L-Ornithine => L-Citrulline. Carbamoyl phosphate + L-Ornithine <=> Orthophosphate + L-Citrulline (R01398, EC 2.1.3.3). Catalysed by ornithine carbamoyltransferase: AY555_01955.
2) L-Citrulline + L-Aspartate => N-(L-Arginino)succinate. ATP + L-Citrulline + L-Aspartate <=> AMP + Diphosphate + N-(L-Arginino)succinate (R01954, EC 6.3.4.5). Catalysed by argininosuccinate synthase: AY555_09795.
3) N-(L-Arginino)succinate => L-Arginine + Fumarate. N-(L-Arginino)succinate <=> Fumarate + L-Arginine (R01086, EC 4.3.2.1). Catalysed by argininosuccinate lyase: AY555_09790.

[Cysteine biosynthesis, homocysteine + serine => cysteine (module M00338, complete in this genome)]
1) L-Serine + L-Homocysteine => L-Cystathionine. L-Serine + L-Homocysteine <=> L-Cystathionine + H2O (R01290, EC 4.2.1.22). Catalysed by cystathionine beta-synthase: AY555_08785.
2) L-Cystathionine => L-Cysteine. L-Cystathionine + H2O <=> L-Cysteine + Ammonia + 2-Oxobutanoate (R01001, EC 4.4.1.1). Catalysed by cystathionine gamma-lyase: AY555_08790.

[Methionine biosynthesis, aspartate => homoserine => methionine (module M00017, partly present)]
1) L-Aspartate => 4-Phospho-L-aspartate. Reaction R00480 (AY555_06810), as in step 1 of module M00016.
2) 4-Phospho-L-aspartate => L-Aspartate 4-semialdehyde. Reaction R02291 (AY555_00795, AY555_02080), as in step 2 of module M00016.
3) L-Aspartate 4-semialdehyde => L-Homoserine. Reaction R01773 (AY555_09475), as in step 3 of module M00018. Alternatively: Reaction R01775 (AY555_09475), as in step 3 of module M00018.
4) L-Homoserine => O-Succinyl-L-homoserine. Reaction R01777. No gene is listed for this step.
5) O-Succinyl-L-homoserine => L-Cystathionine. Reaction R03260. No gene is listed for this step.
6) From the product of step 3: L-Homoserine => O-Phospho-L-homoserine. Reaction R01771 (AY555_01805), as in step 4 of module M00018.
7) O-Phospho-L-homoserine => L-Cystathionine. Reaction R13363. No gene is listed for this step.
8) L-Cystathionine => L-Homocysteine. Reaction R01286. No gene is listed for this step.
9) L-Homocysteine => L-Methionine. 5-Methyltetrahydrofolate + L-Homocysteine <=> Tetrahydrofolate + L-Methionine (R00946, EC 2.1.1.13). Catalysed by 5-methyltetrahydrofolate--homocysteine methyltransferase: AY555_01165. Alternatively: 5-Methyltetrahydropteroyltri-L-glutamate + L-Homocysteine <=> Tetrahydropteroyltri-L-glutamate + L-Methionine (R04405, EC 2.1.1.14). Catalysed by 5-methyltetrahydropteroyltriglutamate--homocysteine methyltransferase: AY555_09885.

[Arginine biosynthesis, glutamate => acetylcitrulline => arginine (module M00845, partly present)]
1) L-Glutamate => N-Acetyl-L-glutamate. Reaction R00259. No gene is listed for this step.
2) N-Acetyl-L-glutamate => N-Acetyl-L-glutamate 5-phosphate. ATP + N-Acetyl-L-glutamate <=> ADP + N-Acetyl-L-glutamate 5-phosphate (R02649, EC 2.7.2.8). Catalysed by acetylglutamate kinase: AY555_01945.
3) N-Acetyl-L-glutamate 5-phosphate => N-Acetyl-L-glutamate 5-semialdehyde. N-Acetyl-L-glutamate 5-semialdehyde + Orthophosphate + NADP+ <=> N-Acetyl-L-glutamate 5-phosphate + NADPH + H+ (R03443, EC 1.2.1.38). Catalysed by N-acetyl-gamma-glutamyl-phosphate reductase: AY555_01940.
4) N-Acetyl-L-glutamate 5-semialdehyde => N-Acetylornithine. N-Acetylornithine + 2-Oxoglutarate <=> N-Acetyl-L-glutamate 5-semialdehyde + L-Glutamate (R02283, EC 2.6.1.11). Catalysed by acetylornithine/N-succinyldiaminopimelate aminotransferase: AY555_01950.
5) N-Acetylornithine + Carbamoyl phosphate => N-Acetyl-L-citrulline. Reaction R07245. No gene is listed for this step.
6) N-Acetyl-L-citrulline => L-Citrulline. Reaction R09107. No gene is listed for this step.
7) L-Citrulline + L-Aspartate => N-(L-Arginino)succinate. Reaction R01954 (AY555_09795), as in step 2 of module M00844.
8) N-(L-Arginino)succinate => L-Arginine + Fumarate. Reaction R01086 (AY555_09790), as in step 3 of module M00844.

[Formaldehyde assimilation, ribulose monophosphate pathway (module M00345, partly present)]
1) D-Ribulose 5-phosphate + Formaldehyde <=> D-arabino-Hex-3-ulose 6-phosphate. Reaction R05338. No gene is listed for this step.
2) D-arabino-Hex-3-ulose 6-phosphate <=> D-Fructose 6-phosphate. Reaction R05339. No gene is listed for this step.
3) D-Fructose 6-phosphate <=> D-Fructose 1,6-bisphosphate. ATP + D-Fructose 6-phosphate <=> ADP + D-Fructose 1,6-bisphosphate (R00756, EC 2.7.1.11). Catalysed by ATP-dependent phosphofructokinase / diphosphate-dependent phosphofructokinase: AY555_07685.
4) D-Fructose 1,6-bisphosphate <=> D-Glyceraldehyde 3-phosphate. D-Fructose 1,6-bisphosphate <=> Glycerone phosphate + D-Glyceraldehyde 3-phosphate (R01068, EC 4.1.2.13). Catalysed by fructose-bisphosphate aldolase, class II: AY555_09295.

[Proline biosynthesis, glutamate => proline (module M00015, partly present)]
1) L-Glutamate => L-Glutamyl 5-phosphate. ATP + L-Glutamate <=> ADP + L-Glutamyl 5-phosphate (R00239, EC 2.7.2.11). Catalysed by glutamate 5-kinase: AY555_01985.
2) L-Glutamyl 5-phosphate => L-Glutamate 5-semialdehyde. L-Glutamate 5-semialdehyde + Orthophosphate + NADP+ <=> L-Glutamyl 5-phosphate + NADPH + H+ (R03313, EC 1.2.1.41). Catalysed by glutamate-5-semialdehyde dehydrogenase: proA (AY555_01990).
3) L-Glutamate 5-semialdehyde => (S)-1-Pyrroline-5-carboxylate. L-Glutamate 5-semialdehyde <=> (S)-1-Pyrroline-5-carboxylate + H2O (R03314). Non-enzymatic.
4) (S)-1-Pyrroline-5-carboxylate => L-Proline. Reaction R01251. No gene is listed for this step.

[Further reactions]
* 3-Methyl-2-oxobutanoic acid <=> L-Valine. L-Valine + 2-Oxoglutarate <=> 3-Methyl-2-oxobutanoic acid + L-Glutamate (R01214, EC 2.6.1.42). Catalysed by branched-chain amino acid aminotransferase: AY555_05570.
* (S)-3-Methyl-2-oxopentanoic acid <=> L-Isoleucine. L-Isoleucine + 2-Oxoglutarate <=> (S)-3-Methyl-2-oxopentanoic acid + L-Glutamate (R02199, EC 2.6.1.42). Catalysed by branched-chain amino acid aminotransferase: AY555_05570.
* L-Methionine => S-Adenosyl-L-methionine. Orthophosphate + Diphosphate + S-Adenosyl-L-methionine <=> ATP + L-Methionine + H2O (R00177, EC 2.5.1.6). Catalysed by S-adenosylmethionine synthetase: AY555_04165.
* S-Adenosyl-L-homocysteine => S-Ribosyl-L-homocysteine. S-Adenosyl-L-homocysteine + H2O <=> S-Ribosyl-L-homocysteine + Adenine (R00194, EC 3.2.2.9). Catalysed by adenosylhomocysteine nucleosidase: AY555_10425.
* L-Arginine => L-Ornithine + Urea. L-Arginine + H2O <=> L-Ornithine + Urea (R00551, EC 3.5.3.1). Catalysed by arginase: AY555_11285.
* Prephenate => Phenylpyruvate. Prephenate <=> Phenylpyruvate + H2O + CO2 (R01373, EC 4.2.1.51). Catalysed by prephenate dehydratase: AY555_01370.
* Phenylpyruvate => L-Phenylalanine. L-Phenylalanine + 2-Oxoglutarate <=> Phenylpyruvate + L-Glutamate (R00694, EC 2.6.1.1). Catalysed by aspartate aminotransferase: AY555_05730.
* Prephenate => 3-(4-Hydroxyphenyl)pyruvate. Prephenate + NAD+ <=> 3-(4-Hydroxyphenyl)pyruvate + CO2 + NADH + H+ (R01728, EC 1.3.1.12). Catalysed by cyclohexadieny/prephenate dehydrogenase: AY555_05305.
* 3-(4-Hydroxyphenyl)pyruvate => L-Tyrosine. L-Tyrosine + 2-Oxoglutarate <=> 3-(4-Hydroxyphenyl)pyruvate + L-Glutamate (R00734, EC 2.6.1.1). Catalysed by aspartate aminotransferase: AY555_05730.
* L-Arogenate => L-Tyrosine. L-Arogenate + NAD+ <=> L-Tyrosine + CO2 + NADH + H+ (R00732, EC 1.3.1.43). Catalysed by cyclohexadieny/prephenate dehydrogenase: AY555_05305.
* L-Arogenate => L-Phenylalanine. L-Arogenate <=> L-Phenylalanine + H2O + CO2 (R00691, EC 4.2.1.51). Catalysed by prephenate dehydratase: AY555_01370.
* O-Acetyl-L-serine + Hydrogen sulfide => L-Cysteine. O-Acetyl-L-serine + Hydrogen sulfide <=> L-Cysteine + Acetate (R00897, EC 2.5.1.47). Catalysed by cysteine synthase: AY555_04080.
* D-Ribose 5-phosphate => 5-Phospho-alpha-D-ribose 1-diphosphate. ATP + D-Ribose 5-phosphate <=> AMP + 5-Phospho-alpha-D-ribose 1-diphosphate (R01049, EC 2.7.6.1). Catalysed by ribose-phosphate pyrophosphokinase: AY555_04885.
* 1-(5-Phospho-D-ribosyl)-ATP => Phosphoribosyl-AMP. 1-(5-Phospho-D-ribosyl)-ATP + H2O <=> Phosphoribosyl-AMP + Diphosphate (R04035, EC 3.6.1.31). Catalysed by phosphoribosyl-AMP cyclohydrolase / phosphoribosyl-ATP pyrophosphohydrolase: AY555_03505.
* Phosphoribosyl-AMP => 5-(5-Phospho-D-ribosylaminoformimino)-1-(5-phosphoribosyl)-imidazole-4-carboxamide. Phosphoribosyl-AMP + H2O <=> 5-(5-Phospho-D-ribosylaminoformimino)-1-(5-phosphoribosyl)-imidazole-4-carboxamide (R04037, EC 3.5.4.19). Catalysed by phosphoribosyl-AMP cyclohydrolase / phosphoribosyl-ATP pyrophosphohydrolase: AY555_03505.
* L-Aspartate <=> Oxaloacetate. L-Aspartate + 2-Oxoglutarate <=> Oxaloacetate + L-Glutamate (R00355, EC 2.6.1.1). Catalysed by aspartate aminotransferase: AY555_05730.
* L-Aspartate => L-Asparagine. ATP + L-Aspartate + L-Glutamine + H2O <=> AMP + Diphosphate + L-Asparagine + L-Glutamate (R00578, EC 6.3.5.4). Catalysed by asparagine synthase (glutamine-hydrolysing): AY555_02575, AY555_02580, AY555_02630, AY555_09680, AY555_10915, AY555_10935.
* L-Glutamate => L-Glutamine. ATP + L-Glutamate + Ammonia <=> ADP + Orthophosphate + L-Glutamine (R00253, EC 6.3.1.2). Catalysed by glutamine synthetase: AY555_07265, glnA (AY555_11255).
* L-Glutamine => L-Glutamate. 2 L-Glutamate + NADP+ <=> L-Glutamine + 2-Oxoglutarate + NADPH + H+ (R00114, EC 1.4.1.13). Catalysed by glutamate synthase (NADPH) large chain: AY555_03910; glutamate synthase (NADPH) small chain: AY555_03905.
* L-Threonine <=> Glycine. L-Threonine <=> Glycine + Acetaldehyde (R00751, EC 4.1.2.48). Catalysed by threonine aldolase: AY555_04270.
* Glycine <=> L-Serine. 5,10-Methylenetetrahydrofolate + Glycine + H2O <=> Tetrahydrofolate + L-Serine (R00945, EC 2.1.2.1). Catalysed by glycine hydroxymethyltransferase: glyA (AY555_08150).
* L-Serine => Pyruvate. L-Serine <=> Pyruvate + Ammonia (R00220, EC 4.3.1.17). Catalysed by L-serine dehydratase: AY555_00345, AY555_01765.
* L-Ornithine => L-Proline. L-Ornithine <=> L-Proline + Ammonia (R00671, EC 4.3.1.12). Catalysed by ornithine cyclodeaminase: AY555_11280.
* O-Phospho-L-serine => L-Cysteine. O-Phospho-L-serine + Hydrogen sulfide <=> L-Cysteine + Orthophosphate (R07274, EC 2.5.1.47). Catalysed by cysteine synthase: AY555_04080.
* L-Leucine <=> 4-Methyl-2-oxopentanoate. L-Leucine + 2-Oxoglutarate <=> 4-Methyl-2-oxopentanoate + L-Glutamate (R01090, EC 2.6.1.42). Catalysed by branched-chain amino acid aminotransferase: AY555_05570.

[Modules complete in this genome]
* Serine biosynthesis, glycerate-3P => serine (M00020)
* Shikimate pathway, phosphoenolpyruvate + erythrose-4P => chorismate (M00022)
* Tryptophan biosynthesis, chorismate => tryptophan (M00023)
* Cysteine biosynthesis, homocysteine + serine => cysteine (M00338)
* Citrate cycle, first carbon oxidation, oxaloacetate => 2-oxoglutarate (M00010)
* Glycolysis, core module involving three-carbon compounds (M00002)
* PRPP biosynthesis, ribose-5P => PRPP (M00005)
* Pentose phosphate pathway, non-oxidative phase, fructose-6P => ribose-5P (M00007)
* Lysine biosynthesis, succinyl-DAP pathway, aspartate => lysine (M00016)
* Threonine biosynthesis, aspartate => homoserine => threonine (M00018)
* Arginine biosynthesis, ornithine => arginine (M00844)
